ecYeastGEM_Osm (SysBioChalmers/workshops): Carbon metabolism (part 1 of 2)
Organism: Saccharomyces cerevisiae S288C
231 reactions and 106 genes.

- acetate [mitochondrion] + ATP [mitochondrion] + CoA [mitochondrion] + 4.4516e-06 prot_Q01574 [cytoplasm] → acetyl-CoA [mitochondrion] + AMP [mitochondrion] + diphosphate [mitochondrion]. acetyl-CoA synthetase (No1), encoded by ACS1 [YAL054C].
- 2 acetyl-CoA [mitochondrion] + 3.0864e-07 prot_P41338 [cytoplasm] → acetoacetyl-CoA [mitochondrion] + CoA [mitochondrion]. acetyl-CoA C-acetyltransferase (No1), encoded by ERG10 [YPL028W].
- acetoacetyl-CoA [mitochondrion] + CoA [mitochondrion] + 5.5556e-11 prot_P41338 [cytoplasm] → 2 acetyl-CoA [mitochondrion]. acetyl-CoA C-acetyltransferase (reversible) (No1), encoded by ERG10 [YPL028W].
- acetyl-CoA + H2O + oxaloacetate → pmet_r_0300 in the mitochondrion. citrate synthase (arm), encoded by CIT1 [YNR001C] or CIT3 [YPR001W].
- pmet_r_0300 [mitochondrion] + 1.9659e-06 prot_P00890 [cytoplasm] → citrate [mitochondrion] + CoA [mitochondrion] + H+ [mitochondrion]. citrate synthase (No1), encoded by CIT1 [YNR001C].
- citrate [mitochondrion] + 9.692e-07 prot_P19414 [cytoplasm] → cis-aconitate [mitochondrion] + H2O [mitochondrion]. citrate to cis-aconitate(3-) (No1), encoded by ACO1 [YLR304C].
- cis-aconitate [mitochondrion] + H2O [mitochondrion] + 9.692e-07 prot_P19414 [cytoplasm] → isocitrate [mitochondrion]. cis-aconitate(3-) to isocitrate (No1), encoded by ACO1 [YLR304C].
- isocitrate [mitochondrion] + NAD [mitochondrion] + 9.2593e-06 prot_P28241 [cytoplasm] + 9.2593e-06 prot_P28834 [cytoplasm] → 2-oxoglutarate [mitochondrion] + CO2 [mitochondrion] + NADH [mitochondrion]. isocitrate dehydrogenase (NAD+) (No1), encoded by IDH1 [YNL037C] and IDH2 [YOR136W].
- 2-oxoglutarate [mitochondrion] + L-alanine [mitochondrion] + 4.5612e-05 prot_P52893 [cytoplasm] → L-glutamate [mitochondrion] + pyruvate [mitochondrion]. L-alanine transaminase (No1), encoded by ALT1 [YLR089C].
- L-glutamate [mitochondrion] + oxaloacetate [mitochondrion] + 4.8393e-07 prot_Q01802 [cytoplasm] → 2-oxoglutarate [mitochondrion] + L-aspartate [mitochondrion]. aspartate transaminase (No1), encoded by AAT1 [YKL106W].
- 2-oxoglutarate [mitochondrion] + erythro-4-hydroxy-L-glutamic acid [mitochondrion] + 8.6266e-07 prot_Q01802 [cytoplasm] → 4-hydroxy-2-oxoglutarate [mitochondrion] + L-glutamate [mitochondrion]. L-erythro-4-hydroxyglutamate:2-oxoglutarate aminotransferase (No1), encoded by AAT1 [YKL106W].
- L-glutamate [mitochondrion] + pyruvate [mitochondrion] + 3.215e-05 prot_P52893 [cytoplasm] → 2-oxoglutarate [mitochondrion] + L-alanine [mitochondrion]. L-alanine transaminase (reversible) (No1), encoded by ALT1 [YLR089C].
- 2-oxoglutarate [mitochondrion] + H+ [mitochondrion] + lipoamide [mitochondrion] + 9.992e-06 prot_P09624 [cytoplasm] + 9.992e-06 prot_P19262 [cytoplasm] + 9.992e-06 prot_P20967 [cytoplasm] → CO2 [mitochondrion] + S(8)-succinyldihydrolipoamide [mitochondrion]. oxoglutarate dehydrogenase (lipoamide) (No1), encoded by KGD2 [YDR148C] and LPD1 [YFL018C] and KGD1 [YIL125W].
- CoA [mitochondrion] + S(8)-succinyldihydrolipoamide [mitochondrion] + 9.992e-06 prot_P09624 [cytoplasm] + 9.992e-06 prot_P19262 [cytoplasm] + 9.992e-06 prot_P20967 [cytoplasm] → dihydrolipoamide [mitochondrion] + succinyl-CoA [mitochondrion]. oxoglutarate dehydrogenase (dihydrolipoamide S-succinyltransferase) (No1), encoded by KGD2 [YDR148C] and LPD1 [YFL018C] and KGD1 [YIL125W].
- dihydrolipoamide + NAD → pmet_r_0505 in the mitochondrion. glycine-cleavage complex (lipoamide) (arm), encoded by (GCV3 [YAL044C] and GCV1 [YDR019C] and LPD1 [YFL018C] and GCV2 [YMR189W]) or (KGD2 [YDR148C] and LPD1 [YFL018C] and KGD1 [YIL125W]).
- 3.0899e-07 prot_P09624 [cytoplasm] + 3.0899e-07 prot_P39726 [cytoplasm] + 3.0899e-07 prot_P48015 [cytoplasm] + 3.0899e-07 prot_P49095 [cytoplasm] + pmet_r_0505 [mitochondrion] → H+ [mitochondrion] + lipoamide [mitochondrion] + NADH [mitochondrion]. glycine-cleavage complex (lipoamide) (No1), encoded by GCV3 [YAL044C] and GCV1 [YDR019C] and LPD1 [YFL018C] and GCV2 [YMR189W].
- H+ [mitochondrion] + L-glycine [mitochondrion] + lipoamide [mitochondrion] + 4.2801e-07 prot_P09624 [cytoplasm] + 4.2801e-07 prot_P39726 [cytoplasm] + 4.2801e-07 prot_P48015 [cytoplasm] + 4.2801e-07 prot_P49095 [cytoplasm] → CO2 [mitochondrion] + S(8)-aminomethyldihydrolipoamide [mitochondrion]. glycine-cleavage complex (lipoamide) (No1), encoded by GCV3 [YAL044C] and GCV1 [YDR019C] and LPD1 [YFL018C] and GCV2 [YMR189W].
- S(8)-aminomethyldihydrolipoamide [mitochondrion] + THF [mitochondrion] + 1.6898e-07 prot_P09624 [cytoplasm] + 1.6898e-07 prot_P39726 [cytoplasm] + 1.6898e-07 prot_P48015 [cytoplasm] + 1.6898e-07 prot_P49095 [cytoplasm] → 5,10-methylenetetrahydrofolate [mitochondrion] + ammonium [mitochondrion] + dihydrolipoamide [mitochondrion]. glycine-cleavage system (lipoamide) (No1), encoded by GCV3 [YAL044C] and GCV1 [YDR019C] and LPD1 [YFL018C] and GCV2 [YMR189W].
- 5,10-methylenetetrahydrofolate [mitochondrion] + H2O [mitochondrion] + L-glycine [mitochondrion] + 1.7581e-05 prot_P37292 [cytoplasm] → L-serine [mitochondrion] + THF [mitochondrion]. glycine hydroxymethyltransferase (reversible) (No1), encoded by SHM1 [YBR263W].
- L-serine [mitochondrion] + THF [mitochondrion] + 1.8519e-05 prot_P37292 [cytoplasm] → 5,10-methylenetetrahydrofolate [mitochondrion] + H2O [mitochondrion] + L-glycine [mitochondrion]. glycine hydroxymethyltransferase (No1), encoded by SHM1 [YBR263W].
- L-glycine [mitochondrion] + NAD [mitochondrion] + THF [mitochondrion] + 1.6898e-07 prot_P09624 [cytoplasm] + 1.6898e-07 prot_P39726 [cytoplasm] + 1.6898e-07 prot_P48015 [cytoplasm] + 1.6898e-07 prot_P49095 [cytoplasm] → 5,10-methylenetetrahydrofolate [mitochondrion] + ammonium [mitochondrion] + CO2 [mitochondrion] + NADH [mitochondrion]. glycine cleavage system (No1), encoded by GCV3 [YAL044C] and GCV1 [YDR019C] and LPD1 [YFL018C] and GCV2 [YMR189W].
- H+ [mitochondrion] + L-glycine [mitochondrion] + lipoylprotein [mitochondrion] + 1.6898e-07 prot_P09624 [cytoplasm] + 1.6898e-07 prot_P39726 [cytoplasm] + 1.6898e-07 prot_P48015 [cytoplasm] + 1.6898e-07 prot_P49095 [cytoplasm] → CO2 [mitochondrion] + S(8)-aminomethyldihydrolipoylprotein [mitochondrion]. glycine-cleavage complex (lipoylprotein) (No1), encoded by GCV3 [YAL044C] and GCV1 [YDR019C] and LPD1 [YFL018C] and GCV2 [YMR189W].
- S(8)-aminomethyldihydrolipoylprotein [mitochondrion] + THF [mitochondrion] + 1.6898e-07 prot_P09624 [cytoplasm] + 1.6898e-07 prot_P39726 [cytoplasm] + 1.6898e-07 prot_P48015 [cytoplasm] + 1.6898e-07 prot_P49095 [cytoplasm] → 5,10-methylenetetrahydrofolate [mitochondrion] + ammonium [mitochondrion] + dihydrolipoylprotein [mitochondrion]. glycine-cleavage complex (lipoylprotein) (No1), encoded by GCV3 [YAL044C] and GCV1 [YDR019C] and LPD1 [YFL018C] and GCV2 [YMR189W].
- dihydrolipoylprotein [mitochondrion] + NAD [mitochondrion] + 1.6898e-07 prot_P09624 [cytoplasm] + 1.6898e-07 prot_P39726 [cytoplasm] + 1.6898e-07 prot_P48015 [cytoplasm] + 1.6898e-07 prot_P49095 [cytoplasm] → H+ [mitochondrion] + lipoylprotein [mitochondrion] + NADH [mitochondrion]. glycine-cleavage complex (lipoylprotein) (No1), encoded by GCV3 [YAL044C] and GCV1 [YDR019C] and LPD1 [YFL018C] and GCV2 [YMR189W].
- 9.992e-06 prot_P09624 [cytoplasm] + pmet_r_0505 [mitochondrion] + 9.992e-06 prot_P19262 [cytoplasm] + 9.992e-06 prot_P20967 [cytoplasm] → H+ [mitochondrion] + lipoamide [mitochondrion] + NADH [mitochondrion]. glycine-cleavage complex (lipoamide) (No2), encoded by KGD2 [YDR148C] and LPD1 [YFL018C] and KGD1 [YIL125W].
- ADP [mitochondrion] + phosphate [mitochondrion] + succinyl-CoA [mitochondrion] + 1.382e-06 prot_P53312 [cytoplasm] + 1.382e-06 prot_P53598 [cytoplasm] → ATP [mitochondrion] + CoA [mitochondrion] + succinate [mitochondrion]. succinate-CoA ligase (ADP-forming) (No1), encoded by LSC2 [YGR244C] and LSC1 [YOR142W].
- succinate + ubiquinone-6 → pmet_r_1021 in the mitochondrion. succinate dehydrogenase (ubiquinone-6) (arm), encoded by (SDH4 [YDR178W] and SDH9 [YJL045W] and SDH3 [YKL141W] and SDH2 [YLL041C]) or (SDH4 [YDR178W] and SDH3 [YKL141W] and SDH1 [YKL148C] and SDH2 [YLL041C]) or (SHH4 [YLR164W] and SDH9 [YJL045W] and SDH3 [YKL141W] and SDH2 [YLL041C]).
- pmet_r_1021 [mitochondrion] + 1.6633e-06 prot_P21801 [cytoplasm] + 1.6633e-06 prot_P33421 [cytoplasm] + 1.6633e-06 prot_P37298 [cytoplasm] + 1.6633e-06 prot_P47052 [cytoplasm] → fumarate [mitochondrion] + ubiquinol-6 [mitochondrion]. succinate dehydrogenase (ubiquinone-6) (No1), encoded by SDH4 [YDR178W] and SDH9 [YJL045W] and SDH3 [YKL141W] and SDH2 [YLL041C].
- fumarate [mitochondrion] + H2O [mitochondrion] + 2.6838e-07 prot_P08417 [cytoplasm] → (S)-malate [mitochondrion]. fumarase (No1), encoded by FUM1 [YPL262W].
- (S)-malate [mitochondrion] + NAD [mitochondrion] + 1.4589e-06 prot_P17505 [cytoplasm] → H+ [mitochondrion] + NADH [mitochondrion] + oxaloacetate [mitochondrion]. malate dehydrogenase (No1), encoded by MDH1 [YKL085W].
- H2O [mitochondrion] + oxaloacetate [mitochondrion] + propionyl-CoA [mitochondrion] + 1.9659e-06 prot_P43635 [cytoplasm] → 2-methylcitrate [mitochondrion] + CoA [mitochondrion] + H+ [mitochondrion]. 2-methylcitrate synthase (No1), encoded by CIT3 [YPR001W].
- H+ [mitochondrion] + NADH [mitochondrion] + oxaloacetate [mitochondrion] + 1.4589e-06 prot_P17505 [cytoplasm] → (S)-malate [mitochondrion] + NAD [mitochondrion]. malate dehydrogenase (reversible) (No1), encoded by MDH1 [YKL085W].
- (S)-malate [mitochondrion] + NAD [mitochondrion] + 2.073e-06 prot_P36013 [cytoplasm] → CO2 [mitochondrion] + NADH [mitochondrion] + pyruvate [mitochondrion]. malic enzyme (NAD) (No1), encoded by MAE1 [YKL029C].
- CoA [mitochondrion] + NAD [mitochondrion] + pyruvate [mitochondrion] + 3.9739e-06 prot_P09624 [cytoplasm] + 3.9739e-06 prot_P12695 [cytoplasm] + 3.9739e-06 prot_P16387 [cytoplasm] + 3.9739e-06 prot_P16451 [cytoplasm] + 3.9739e-06 prot_P32473 [cytoplasm] → acetyl-CoA [mitochondrion] + CO2 [mitochondrion] + NADH [mitochondrion]. pyruvate dehydrogenase (No1), encoded by PDB1 [YBR221C] and PDA1 [YER178W] and LPD1 [YFL018C] and PDX1 [YGR193C] and LAT1 [YNL071W].
- (S)-malate [mitochondrion] + NADP(+) [mitochondrion] + 2.073e-06 prot_P36013 [cytoplasm] → CO2 [mitochondrion] + NADPH [mitochondrion] + pyruvate [mitochondrion]. malic enzyme (NADP) (No1), encoded by MAE1 [YKL029C].
- (S)-malate [mitochondrion] + 2.6838e-07 prot_P08417 [cytoplasm] → fumarate [mitochondrion] + H2O [mitochondrion]. fumarase (reversible) (No1), encoded by FUM1 [YPL262W].
- fumarate + ubiquinol-6 → pmet_r_1021_REV in the mitochondrion. succinate dehydrogenase (ubiquinone-6) (reversible) (arm), encoded by (SDH4 [YDR178W] and SDH9 [YJL045W] and SDH3 [YKL141W] and SDH2 [YLL041C]) or (SDH4 [YDR178W] and SDH3 [YKL141W] and SDH1 [YKL148C] and SDH2 [YLL041C]) or (SHH4 [YLR164W] and SDH9 [YJL045W] and SDH3 [YKL141W] and SDH2 [YLL041C]).
- 3.4897e-06 prot_P21801 [cytoplasm] + 3.4897e-06 prot_P33421 [cytoplasm] + 3.4897e-06 prot_P37298 [cytoplasm] + 3.4897e-06 prot_P47052 [cytoplasm] + pmet_r_1021_REV [mitochondrion] → succinate [mitochondrion] + ubiquinone-6 [mitochondrion]. succinate dehydrogenase (ubiquinone-6) (reversible) (No1), encoded by SDH4 [YDR178W] and SDH9 [YJL045W] and SDH3 [YKL141W] and SDH2 [YLL041C].
- 3.4897e-06 prot_P21801 [cytoplasm] + 3.4897e-06 prot_P33421 [cytoplasm] + 3.4897e-06 prot_P37298 [cytoplasm] + 3.4897e-06 prot_Q00711 [cytoplasm] + pmet_r_1021_REV [mitochondrion] → succinate [mitochondrion] + ubiquinone-6 [mitochondrion]. succinate dehydrogenase (ubiquinone-6) (reversible) (No2), encoded by SDH4 [YDR178W] and SDH3 [YKL141W] and SDH1 [YKL148C] and SDH2 [YLL041C].
- 3.4897e-06 prot_P21801 [cytoplasm] + 3.4897e-06 prot_P33421 [cytoplasm] + 3.4897e-06 prot_P47052 [cytoplasm] + 3.4897e-06 prot_Q06236 [cytoplasm] + pmet_r_1021_REV [mitochondrion] → succinate [mitochondrion] + ubiquinone-6 [mitochondrion]. succinate dehydrogenase (ubiquinone-6) (reversible) (No3), encoded by SHH4 [YLR164W] and SDH9 [YJL045W] and SDH3 [YKL141W] and SDH2 [YLL041C].
- pmet_r_1021 [mitochondrion] + 1.6633e-06 prot_P21801 [cytoplasm] + 1.6633e-06 prot_P33421 [cytoplasm] + 1.6633e-06 prot_P37298 [cytoplasm] + 1.6633e-06 prot_Q00711 [cytoplasm] → fumarate [mitochondrion] + ubiquinol-6 [mitochondrion]. succinate dehydrogenase (ubiquinone-6) (No2), encoded by SDH4 [YDR178W] and SDH3 [YKL141W] and SDH1 [YKL148C] and SDH2 [YLL041C].
- pmet_r_1021 [mitochondrion] + 1.6633e-06 prot_P21801 [cytoplasm] + 1.6633e-06 prot_P33421 [cytoplasm] + 1.6633e-06 prot_P47052 [cytoplasm] + 1.6633e-06 prot_Q06236 [cytoplasm] → fumarate [mitochondrion] + ubiquinol-6 [mitochondrion]. succinate dehydrogenase (ubiquinone-6) (No3), encoded by SHH4 [YLR164W] and SDH9 [YJL045W] and SDH3 [YKL141W] and SDH2 [YLL041C].
- isocitrate [mitochondrion] + NADP(+) [mitochondrion] + 9.9206e-06 prot_P21954 [cytoplasm] → 2-oxoglutarate [mitochondrion] + CO2 [mitochondrion] + NADPH [mitochondrion]. isocitrate dehydrogenase (No1), encoded by IDP1 [YDL066W].
- isocitrate [mitochondrion] + 9.692e-07 prot_P19414 [cytoplasm] → cis-aconitate [mitochondrion] + H2O [mitochondrion]. cis-aconitate(3-) to isocitrate (reversible) (No1), encoded by ACO1 [YLR304C].
- cis-aconitate [mitochondrion] + H2O [mitochondrion] + 9.692e-07 prot_P19414 [cytoplasm] → citrate [mitochondrion]. citrate to cis-aconitate(3-) (reversible) (No1), encoded by ACO1 [YLR304C].
- 1.9659e-06 prot_P43635 [cytoplasm] + pmet_r_0300 [mitochondrion] → citrate [mitochondrion] + CoA [mitochondrion] + H+ [mitochondrion]. citrate synthase (No2), encoded by CIT3 [YPR001W].
- acetate [nucleus] + ATP [nucleus] + CoA [nucleus] + 4.4516e-06 prot_P52910 [cytoplasm] → acetyl-CoA [nucleus] + AMP [nucleus] + diphosphate [nucleus]. acetyl-CoA synthetase nuclear (No1), encoded by ACS2 [YLR153C].
- 2-methylbutanal + H+ + NADH → pmet_r_0166 in the cytoplasm. aldehyde dehydrogenase (2-methylbutanol, NAD) (arm), encoded by ADH5 [YBR145W] or SFA1 [YDL168W] or ADH1 [YOL086C].
- pmet_r_0166 + 3.1281e-05 prot_P38113 → 2-methylbutanol + NAD in the cytoplasm. aldehyde dehydrogenase (2-methylbutanol, NAD) (No1), encoded by ADH5 [YBR145W].
- pmet_r_0166 + 8.0515e-06 prot_P32771 → 2-methylbutanol + NAD in the cytoplasm. aldehyde dehydrogenase (2-methylbutanol, NAD) (No2), encoded by SFA1 [YDL168W].
- pmet_r_0166 + 3.0864e-07 prot_P00330 → 2-methylbutanol + NAD in the cytoplasm. aldehyde dehydrogenase (2-methylbutanol, NAD) (No3), encoded by ADH1 [YOL086C].
- H+ + NADH + phenylacetaldehyde → pmet_r_0169 in the cytoplasm. aldehyde dehydrogenase (2-phenylethanol, NAD) (arm), encoded by ADH5 [YBR145W] or SFA1 [YDL168W] or ADH1 [YOL086C].
- 3.1281e-05 prot_P38113 + pmet_r_0169 → 2-phenylethanol + NAD in the cytoplasm. aldehyde dehydrogenase (2-phenylethanol, NAD) (No1), encoded by ADH5 [YBR145W].
- 8.0515e-06 prot_P32771 + pmet_r_0169 → 2-phenylethanol + NAD in the cytoplasm. aldehyde dehydrogenase (2-phenylethanol, NAD) (No2), encoded by SFA1 [YDL168W].
- 3.0864e-07 prot_P00330 + pmet_r_0169 → 2-phenylethanol + NAD in the cytoplasm. aldehyde dehydrogenase (2-phenylethanol, NAD) (No3), encoded by ADH1 [YOL086C].
- 3-methylbutanal + H+ + NADH → pmet_r_0179 in the cytoplasm. aldehyde dehydrogenase (isoamyl alcohol, NAD) (arm), encoded by ADH5 [YBR145W] or SFA1 [YDL168W] or ADH1 [YOL086C].
- 3.1281e-05 prot_P38113 + pmet_r_0179 → isoamylol + NAD in the cytoplasm. aldehyde dehydrogenase (isoamyl alcohol, NAD) (No1), encoded by ADH5 [YBR145W].
- 8.0515e-06 prot_P32771 + pmet_r_0179 → isoamylol + NAD in the cytoplasm. aldehyde dehydrogenase (isoamyl alcohol, NAD) (No2), encoded by SFA1 [YDL168W].
- 3.0864e-07 prot_P00330 + pmet_r_0179 → isoamylol + NAD in the cytoplasm. aldehyde dehydrogenase (isoamyl alcohol, NAD) (No3), encoded by ADH1 [YOL086C].
- H+ + isobutyraldehyde + NADH → pmet_r_0182 in the cytoplasm. aldehyde dehydrogenase (isobutyl alcohol, NAD) (arm), encoded by ADH5 [YBR145W] or SFA1 [YDL168W] or ADH1 [YOL086C].
- 3.1281e-05 prot_P38113 + pmet_r_0182 → isobutanol + NAD in the cytoplasm. aldehyde dehydrogenase (isobutyl alcohol, NAD) (No1), encoded by ADH5 [YBR145W].
- 8.0515e-06 prot_P32771 + pmet_r_0182 → isobutanol + NAD in the cytoplasm. aldehyde dehydrogenase (isobutyl alcohol, NAD) (No2), encoded by SFA1 [YDL168W].
- 3.0864e-07 prot_P00330 + pmet_r_0182 → isobutanol + NAD in the cytoplasm. aldehyde dehydrogenase (isobutyl alcohol, NAD) (No3), encoded by ADH1 [YOL086C].
- H+ + indol-3-ylacetaldehyde + NADH → pmet_r_0186 in the cytoplasm. aldehyde dehydrogenase (tryptophol, NAD) (arm), encoded by ADH5 [YBR145W] or SFA1 [YDL168W] or ADH1 [YOL086C].
- 3.1281e-05 prot_P38113 + pmet_r_0186 → NAD + tryptophol in the cytoplasm. aldehyde dehydrogenase (tryptophol, NAD) (No1), encoded by ADH5 [YBR145W].
- 8.0515e-06 prot_P32771 + pmet_r_0186 → NAD + tryptophol in the cytoplasm. aldehyde dehydrogenase (tryptophol, NAD) (No2), encoded by SFA1 [YDL168W].
- 3.0864e-07 prot_P00330 + pmet_r_0186 → NAD + tryptophol in the cytoplasm. aldehyde dehydrogenase (tryptophol, NAD) (No3), encoded by ADH1 [YOL086C].
- 2 hydrogen peroxide + 3.268e-10 prot_P06115 → 2 H2O + oxygen in the cytoplasm. catalase (No1), encoded by CTT1 [YGR088W].
- 2 hydrogen peroxide [peroxisome] + 3.268e-10 prot_P15202 [cytoplasm] → 2 H2O [peroxisome] + oxygen [peroxisome]. catalase (No1), encoded by CTA1 [YDR256C].
- hydrogen sulfide + O-acetyl-L-serine + 1.1973e-06 prot_P06106 → acetate + H+ + L-cysteine in the cytoplasm. cysteine synthase (No1), encoded by MET17 [YLR303W].
- acetate + ATP + CoA → pmet_r_0112 in the cytoplasm. acetyl-CoA synthetase (arm), encoded by ACS1 [YAL054C] or ACS2 [YLR153C].
- pmet_r_0112 + 4.4516e-06 prot_Q01574 → acetyl-CoA + AMP + diphosphate in the cytoplasm. acetyl-CoA synthetase (No1), encoded by ACS1 [YAL054C].
- 2 acetyl-CoA + 3.0864e-07 prot_P41338 → acetoacetyl-CoA + CoA in the cytoplasm. acetyl-CoA C-acetyltransferase (No1), encoded by ERG10 [YPL028W].
- acetoacetyl-CoA + CoA + 5.5556e-11 prot_P41338 → 2 acetyl-CoA in the cytoplasm. acetyl-CoA C-acetyltransferase (reversible) (No1), encoded by ERG10 [YPL028W].
- acetyl-CoA + glyoxylate + H2O → pmet_r_0716 in the cytoplasm. malate synthase (arm), encoded by DAL7 [YIR031C] or MLS1 [YNL117W].
- pmet_r_0716 + 1.4468e-05 prot_P21826 → (S)-malate + CoA + H+ in the cytoplasm. malate synthase (No1), encoded by DAL7 [YIR031C].
- (S)-malate + NAD + 1.5432e-05 prot_P22133 → H+ + NADH + oxaloacetate in the cytoplasm. malate dehydrogenase, cytoplasmic (No1), encoded by MDH2 [YOL126C].
- ATP + oxaloacetate + 4.4803e-06 prot_P10963 → ADP + CO2 + phosphoenolpyruvate in the cytoplasm. phosphoenolpyruvate carboxykinase (No1), encoded by PCK1 [YKR097W].
- ADP + H+ + phosphoenolpyruvate → pmet_r_0962 in the cytoplasm. pyruvate kinase (arm), encoded by CDC19 [YAL038W] or PYK2 [YOR347C].
- pmet_r_0962 + 1.1973e-06 prot_P00549 → ATP + pyruvate in the cytoplasm. pyruvate kinase (No1), encoded by CDC19 [YAL038W].
- ATP + bicarbonate + pyruvate → pmet_r_0958 in the cytoplasm. pyruvate carboxylase (arm), encoded by PYC2 [YBR218C] or PYC1 [YGL062W].
- pmet_r_0958 + 4.6296e-06 prot_P32327 → ADP + H+ + oxaloacetate + phosphate in the cytoplasm. pyruvate carboxylase (No1), encoded by PYC2 [YBR218C].
- L-glutamate + oxaloacetate + 4.8393e-07 prot_P23542 → 2-oxoglutarate + L-aspartate in the cytoplasm. aspartate transaminase (reversible) (No1), encoded by AAT2 [YLR027C].
- 2-oxoglutarate + L-aspartate + 8.6266e-07 prot_P23542 → L-glutamate + oxaloacetate in the cytoplasm. aspartate transaminase (No1), encoded by AAT2 [YLR027C].
- 3-phospho-hydroxypyruvate + L-glutamate + 0.00011156 prot_P33330 → 2-oxoglutarate + 3-phospho-serine in the cytoplasm. phosphoserine transaminase (No1), encoded by SER1 [YOR184W].
- 2-oxoglutarate + erythro-4-hydroxy-L-glutamic acid + 8.6266e-07 prot_P23542 → 4-hydroxy-2-oxoglutarate + L-glutamate in the cytoplasm. L-erythro-4-hydroxyglutamate:2-oxoglutarate aminotransferase (No1), encoded by AAT2 [YLR027C].
- 2-oxoglutarate + CO2 + NADPH + 3.858e-06 prot_P41939 → isocitrate + NADP(+) in the cytoplasm. isocitrate dehydrogenase (NADP) (reversible) (No1), encoded by IDP2 [YLR174W].
- isocitrate + NADP(+) + 4.7646e-06 prot_P41939 → 2-oxoglutarate + CO2 + NADPH in the cytoplasm. isocitrate dehydrogenase (NADP) (No1), encoded by IDP2 [YLR174W].
- isocitrate + 2.1044e-05 prot_P28240 → glyoxylate + succinate in the cytoplasm. isocitrate lyase (No1), encoded by ICL1 [YER065C].
- glyoxylate + L-alanine + 2.1204e-06 prot_P43567 → L-glycine + pyruvate in the cytoplasm. alanine glyoxylate aminotransferase (No1), encoded by AGX1 [YFL030W].
- 5,10-methylenetetrahydrofolate + H2O + L-glycine + 1.7581e-05 prot_P37291 → L-serine + THF in the cytoplasm. glycine hydroxymethyltransferase (reversible) (No1), encoded by SHM2 [YLR058C].
- L-serine + THF + 1.8519e-05 prot_P37291 → 5,10-methylenetetrahydrofolate + H2O + L-glycine in the cytoplasm. glycine hydroxymethyltransferase (No1), encoded by SHM2 [YLR058C].
- 5,10-methylenetetrahydrofolate + 2 H+ + NADPH → pmet_r_0080 in the cytoplasm. 5,10-methylenetetrahydrofolate reductase (NADPH) (arm), encoded by MET13 [YGL125W] or MET12 [YPL023C].
- pmet_r_0080 + 1.7361e-06 prot_P53128 → 5-methyltetrahydrofolate + NADP(+) in the cytoplasm. 5,10-methylenetetrahydrofolate reductase (NADPH) (No1), encoded by MET13 [YGL125W].
- D-glucose 6-phosphate + NADP(+) + 4.3897e-07 prot_P11412 → 6-O-phosphono-D-glucono-1,5-lactone + H+ + NADPH in the cytoplasm. glucose 6-phosphate dehydrogenase (No1), encoded by ZWF1 [YNL241C].
- 6-O-phosphono-D-glucono-1,5-lactone + H2O → pmet_r_0091 in the cytoplasm. 6-phosphogluconolactonase (arm), encoded by SOL4 [YGR248W] or SOL3 [YHR163W].
- pmet_r_0091 + 2.7778e-05 prot_P53315 → 6-phospho-D-gluconate + H+ in the cytoplasm. 6-phosphogluconolactonase (No1), encoded by SOL4 [YGR248W].
- 6-phospho-D-gluconate + NADP(+) → pmet_r_0889 in the cytoplasm. phosphogluconate dehydrogenase (arm), encoded by GND2 [YGR256W] or GND1 [YHR183W].
- pmet_r_0889 + 7.6313e-06 prot_P53319 → CO2 + D-ribulose 5-phosphate + NADPH in the cytoplasm. phosphogluconate dehydrogenase (No1), encoded by GND2 [YGR256W].
- D-ribulose 5-phosphate + 2.8935e-05 prot_Q12189 → ribose-5-phosphate in the cytoplasm. ribose-5-phosphate isomerase (No1), encoded by RKI1 [YOR095C].
- ATP + ribose-5-phosphate → pmet_r_0916 in the cytoplasm. phosphoribosylpyrophosphate synthetase (arm), encoded by (PRS1 [YKL181W] and PRS2 [YER099C]) or (PRS1 [YKL181W] and PRS3 [YHL011C]) or (PRS1 [YKL181W] and PRS4 [YBL068W]) or (PRS2 [YER099C] and PRS5 [YOL061W]) or (PRS4 [YBL068W] and PRS5 [YOL061W]).